SRR9274796.asm1 (Gibbons-Lab/2021_microbiome_course_data): Inorganic Ion Transport and Metabolism
Organism: an organism or community that the file does not name
45 reactions and 38 genes.
The model file names no subsystems; reactions are grouped by the subsystem or pathway that their identifiers have in BiGG, VMH, KEGG or MetaCyc, so a group may be only a fragment of its pathway.

1. Calcium / sodium antiporter (1:1) (CAt6pp)
   Calcium [cytosol] + Sodium [periplasm] <=> Calcium [periplasm] + Sodium [cytosol]

2. Copper (Cu+2) ABC transporter (periplasm) (CU2abcpp), EC 3.6.3.4
   ATP [cytosol] + Copper [cytosol] + H2O [cytosol] => ADP [cytosol] + Copper [periplasm] + H+ [cytosol] + Phosphate [cytosol]
   Genes: k141_13_117 or k141_75_77

3. Iron (II) transport via ABC system (periplasm) (FE2abcpp)
   ATP [cytosol] + Fe2+ [periplasm] + H2O [cytosol] => ADP [cytosol] + Fe2+ [cytosol] + H+ [cytosol] + Phosphate [cytosol]
   Genes: k141_11_39 or k141_54_19

4. Iron (II) transport in via proton symport (periplasm) (FE2t2pp)
   Fe2+ [periplasm] + H+ [periplasm] => Fe2+ [cytosol] + H+ [cytosol]
   Genes: k141_9_5

5. Iron transport from ferric-dicitrate via ABC system (periplasm) (FE3DCITabcpp)
   ATP [cytosol] + Fe(III)dicitrate [periplasm] + H2O [cytosol] => ADP [cytosol] + 2 Citrate [cytosol] + Iron (Fe3+) [cytosol] + H+ [cytosol] + Phosphate [cytosol]
   Genes: k141_22_82 or k141_51_30

6. Iron (III) transport via ABC system (periplasm to cytoplasm) (FE3abcpp), EC 3.6.3.30
   ATP [cytosol] + Iron (Fe3+) [periplasm] + H2O [cytosol] => ADP [cytosol] + Iron (Fe3+) [cytosol] + H+ [cytosol] + Phosphate [cytosol]
   Genes: k141_13_68

7. Fe-enterobactin transport via ABC system (periplasm) (FEENTERabcpp), EC 3.6.3.34
   ATP [cytosol] + Fe-enterobactin [periplasm] + H2O [cytosol] => ADP [cytosol] + Fe-enterobactin [cytosol] + H+ [cytosol] + Phosphate [cytosol]

8. Fe-enterobactin reduction (Fe(III)-unloading) (FEENTERR1)
   Flavin adenine dinucleotide reduced + 2 Fe-enterobactin => 2 Enterochelin + Flavin adenine dinucleotide oxidized + 2 Fe2+ + 2 H+  (cytosol)

9. Enterochelin transport (secretion periplasm) (FEENTERtex)
   Enterochelin [periplasm] + H+ [periplasm] => Enterochelin [extracellular space] + H+ [cytosol]

10. Hydrogen sulfide oxidation (H2SO)
   Hydrogen sulfide + 2 O2 => 2 H+ + Sulfate  (cytosol)
   Genes: none (spontaneous)

11. Mercury (Hg+2) ABC transporter (periplasm) (HG2abcpp)
   ATP [cytosol] + H2O [cytosol] + Mercury charged 2 [cytosol] => ADP [cytosol] + H+ [cytosol] + Mercury charged 2 [periplasm] + Phosphate [cytosol]
   Genes: k141_75_77

12. Potassium transport in via proton symport (periplasm) (Kt2pp)
   H+ [periplasm] + Potassium [periplasm] => H+ [cytosol] + Potassium [cytosol]
   Genes: k141_15_12

13. Magnesium (Mg+2) ABC transporter (ubtake, periplasm) (MG2uabcpp), EC 3.6.3.2
   ATP [cytosol] + H2O [cytosol] + Magnesium [periplasm] => ADP [cytosol] + H+ [cytosol] + Magnesium [cytosol] + Phosphate [cytosol]
   Genes: k141_18_1 or k141_72_97

14. Sodium proton antiporter (H:NA is 2) (periplasm) (NAt3_2pp)
   2 H+ [periplasm] + Sodium [cytosol] => 2 H+ [cytosol] + Sodium [periplasm]
   Genes: k141_11_23

15. Ammonia reversible transport (periplasm) (NH4tpp)
   Ammonium [periplasm] <=> Ammonium [cytosol]
   Genes: k141_13_143 (can also be spontaneous)

16. O2 transport via diffusion (periplasm) (O2tpp)
   O2 [periplasm] <=> O2 [cytosol]
   Genes: none (spontaneous)

17. Phosphate reversible transport via symport (periplasm) (PIt2rpp)
   H+ [periplasm] + Phosphate [periplasm] => H+ [cytosol] + Phosphate [cytosol]
   Genes: k141_11_65

18. Phosphate transport via ABC system (uptake, periplasm) (PIuabcpp), EC 3.6.3.27
   ATP [cytosol] + H2O [cytosol] + Phosphate [periplasm] => ADP [cytosol] + H+ [cytosol] + 2 Phosphate [cytosol]
   Genes: (k141_13_29 and k141_13_31) or (k141_13_29 and k141_13_30 and k141_13_31) or (k141_13_29 and k141_13_30 and k141_13_31 and k141_13_32)

19. Salmochelin S4 Fe III transport via ABC system periplasm (SALCHS4FEabcpp)
   ATP [cytosol] + H2O [cytosol] + Salmochelin-S4-Fe-III [periplasm] => ADP [cytosol] + H+ [cytosol] + Phosphate [cytosol] + Salmochelin-S4-Fe-III [cytosol]

20. Salmochelin S4 Fe III reduction Fe III unloading (SALCHS4FER1)
   Flavin adenine dinucleotide reduced + 2 Salmochelin-S4-Fe-III => Flavin adenine dinucleotide oxidized + 2 Fe2+ + 4 H+ + 2 Salmochelin-S4  (cytosol)

21. Salmochelin S4 transport secretion periplasm (SALCHS4tex)
   H+ [periplasm] + Salmochelin-S4 [periplasm] => H+ [cytosol] + Salmochelin-S4 [extracellular space]

22. Selenite transport via diffusion, cytosol (SELTt)
   Selenite [extracellular space] <=> Selenite [cytosol]

23. Selenatenate transport via ABC system (periplasm) (SELabcpp)
   ATP [cytosol] + H2O [cytosol] + Selenate [periplasm] => ADP [cytosol] + H+ [cytosol] + Phosphate [cytosol] + Selenate [cytosol]
   Genes: k141_13_68 or k141_54_156 or k141_54_19 or (k141_13_68 and k141_72_32)

24. SELt
   Selenate [extracellular space] <=> Selenate [cytosol]

25. Selenate transport via proton symport (periplasm) (SELtpp)
   2 H+ [periplasm] + Selenate [periplasm] => 2 H+ [cytosol] + Selenate [cytosol]
   Genes: k141_54_156

26. Selenite ABC transporter (periplasm) (SLNTabcpp)
   ATP [cytosol] + H2O [cytosol] + Selenite [periplasm] => ADP [cytosol] + H+ [cytosol] + Phosphate [cytosol] + Selenite [cytosol]
   Genes: k141_54_156

27. Selenite transport via proton symport (periplasm) (SLNTtpp)
   H+ [periplasm] + Selenite [periplasm] => H+ [cytosol] + Selenite [cytosol]
   Genes: k141_54_156

28. Sulfate transport via ABC system (periplasm) (SULabcpp), EC 3.6.3.25
   ATP [cytosol] + H2O [cytosol] + Sulfate [periplasm] => ADP [cytosol] + H+ [cytosol] + Phosphate [cytosol] + Sulfate [cytosol]
   Genes: k141_13_132 or k141_13_68 or k141_54_156 or (k141_13_68 and k141_72_32)

29. Thiosulfate transport via ABC system (periplasm) (TSULabcpp), EC 3.6.3.25
   ATP [cytosol] + H2O [cytosol] + Thiosulfate [periplasm] => ADP [cytosol] + H+ [cytosol] + Phosphate [cytosol] + Thiosulfate [cytosol]
   Genes: k141_13_68 or k141_54_156 or (k141_13_68 and k141_72_32)

30. Cadmium (Cd+2) ABC transporter (periplasm) (CD2abcpp), EC 3.6.3.3, 3.6.3.46
   ATP [cytosol] + Cadmium [cytosol] + H2O [cytosol] => ADP [cytosol] + Cadmium [periplasm] + H+ [cytosol] + Phosphate [cytosol]
   Genes: k141_13_117 or k141_75_77

31. Cadmium (+2) transport in via permease (no H+) (CD2tpp)
   Cadmium [periplasm] => Cadmium [cytosol]

32. Cadmium (Cd+2) transport out via proton antiport (periplasm) (CD2t3pp)
   Cadmium [cytosol] + H+ [periplasm] => Cadmium [periplasm] + H+ [cytosol]
   Genes: k141_12_18

33. Chloride transport out via proton antiport (2:1) (periplasm) (CLt3_2pp)
   2 Chloride [cytosol] + H+ [periplasm] => 2 Chloride [periplasm] + H+ [cytosol]
   Genes: k141_11_18 or k141_75_71

34. Chloride ion transport in via diffusion (periplasm) (CLtipp)
   Chloride [periplasm] => Chloride [cytosol]
   Genes: k141_75_71

35. Cobalt (Co+2) ABC transporter (periplasm) (COBALT2abcpp)
   ATP [cytosol] + Co2+ [cytosol] + H2O [cytosol] => ADP [cytosol] + Co2+ [periplasm] + H+ [cytosol] + Phosphate [cytosol]
   Genes: k141_75_77 or (k141_13_15 and k141_31_7)

36. Cobalt II transport via ABC system periplasm I (Cobalt2abcppI)
   ATP [cytosol] + Co2+ [periplasm] + H2O [cytosol] => ADP [cytosol] + Co2+ [cytosol] + H+ [cytosol] + Phosphate [cytosol]
   Genes: k141_54_95 or k141_56_14 or (k141_13_15 and k141_31_7)

37. Cobalt (Co+2) transport out via proton antiport (periplasm) (COBALT2t3pp)
   Co2+ [cytosol] + H+ [periplasm] => Co2+ [periplasm] + H+ [cytosol]
   Genes: k141_12_18

38. Manganese (Mn+2) transport out via proton antiport (periplasm) (MN2t3pp)
   H+ [periplasm] + Manganese [cytosol] => H+ [cytosol] + Manganese [periplasm]
   Genes: k141_12_18

39. Manganese Mn2 transport via ABC system periplasm (MNabc_1), EC 3.6.3.35
   ATP [cytosol] + H2O [cytosol] + Manganese [periplasm] => ADP [cytosol] + H+ [cytosol] + Manganese [cytosol] + Phosphate [cytosol]
   Genes: k141_54_19 or k141_54_63 or (k141_11_70 and k141_54_20)

40. Nickle (Ni+2) ABC transporter (periplasm) (NI2abcpp), EC 3.6.3.24
   ATP [cytosol] + H2O [cytosol] + Nickel [cytosol] => ADP [cytosol] + H+ [cytosol] + Nickel [periplasm] + Phosphate [cytosol]
   Genes: k141_54_180 or k141_75_77

41. Nickel transport via ABC system (uptake, periplasm) (NI2uabcpp), EC 3.6.3.24
   ATP [cytosol] + H2O [cytosol] + Nickel [periplasm] => ADP [cytosol] + H+ [cytosol] + Nickel [cytosol] + Phosphate [cytosol]
   Genes: k141_56_15 or k141_72_88 or k141_72_97 or (k141_13_15 and k141_31_7) or (k141_72_89 and k141_72_90) or (k141_54_180 and k141_72_89 and k141_72_90) or (k141_54_182 and k141_57_16 and k141_72_90) or (k141_57_16 and k141_72_89 and k141_72_90)

42. Nickle (Ni+2) transport out via proton antiport (periplasm) (NI2t3pp)
   H+ [periplasm] + Nickel [cytosol] => H+ [cytosol] + Nickel [periplasm]
   Genes: k141_12_18

43. Zinc (Zn+2) ABC transporter, efflux (periplasm) (ZN2abcpp), EC 3.6.3.5
   ATP [cytosol] + H2O [cytosol] + Zinc [cytosol] => ADP [cytosol] + H+ [cytosol] + Phosphate [cytosol] + Zinc [periplasm]
   Genes: k141_13_117 or k141_75_77

44. Zinc (Zn+2) transport via ABC system (periplasm) (ZNabcpp), EC 3.6.3.5
   ATP [cytosol] + H2O [cytosol] + Zinc [periplasm] => ADP [cytosol] + H+ [cytosol] + Phosphate [cytosol] + Zinc [cytosol]
   Genes: k141_13_15 or k141_22_82 or k141_51_30 or k141_54_19 or (k141_11_70 and k141_54_20)

45. Zinc (Zn+2) transport out via proton antiport (periplasm) (ZN2t3pp)
   H+ [periplasm] + Zinc [cytosol] => H+ [cytosol] + Zinc [periplasm]
   Genes: k141_12_18

Genes: k141_13_117, k141_75_77, k141_12_18, k141_11_18, k141_75_71, k141_13_15, k141_31_7, k141_54_95, k141_56_14, k141_11_39, k141_54_19, k141_9_5, k141_22_82, k141_51_30, k141_13_68, k141_15_12, k141_18_1, k141_72_97, k141_54_63, k141_11_70, k141_54_20, k141_11_23, k141_13_143, k141_54_180, k141_56_15, k141_72_88, k141_72_89, k141_72_90, k141_54_182, k141_57_16, k141_11_65, k141_13_29, k141_13_31, k141_13_30, k141_13_32, k141_54_156, k141_72_32, k141_13_132